Cysteine and methionine metabolism in an organism or community that the file does not name
Subsystem of Desulfitobacterium_0 (cgj-tang/MAMBO_MCMC_run), a genome-scale metabolic model of an organism or community that the file does not name. It holds 23 reactions and 39 genes.
The model file names no subsystems; reactions are grouped by the subsystem or pathway that their identifiers have in BiGG, VMH, KEGG or MetaCyc, so a group may be only a fragment of its pathway.

1. acetyl CoA L serine O acetyltransferase (rxn00423_c0), EC 2.3.1.30
   Acetyl-CoA + L-Serine → CoA + O-Acetyl-L-serine  (cytosol_0)
   Genes: fig|138119__SBML_DOT)SBML_DOT__peg.502

2. O3 acetyl L serine hydrogen sulfide 2 amino 2 carboxyethyltransferase (rxn00649_c0), EC 2.5.1.47, 2.5.1.65
   H2S + O-Acetyl-L-serine → Acetate + L-Cysteine  (cytosol_0)
   Genes: (fig|138119__SBML_DOT)SBML_DOT__peg.4680) or (fig|138119__SBML_DOT)SBML_DOT__peg.1511)

3. O-Acetyl-L-homoserine succinate-lyase (adding cysteine) (rxn02302_c0), EC 2.5.1.48
   L-Cysteine + O-Acetyl-L-homoserine ⇌ Acetate + H+ + Cystathionine  (cytosol_0)
   Genes: fig|138119__SBML_DOT)SBML_DOT__peg.4453

4. L Cysteine hydrogen sulfide lyase deaminating pyruvate forming (rxn00566_c0), EC 4.1.99.1, 4.4.1.1, 4.4.1.28
   H2O + L-Cysteine → NH3 + Pyruvate + H+ + H2S  (cytosol_0)
   Genes: fig|138119__SBML_DOT)SBML_DOT__peg.3422

5. 3-sulfolactate bisulfite-lyase (rxn07449_c0), EC 4.4.1.24
   3-Sulfolactate ⇌ Pyruvate + Sulfite  (cytosol_0)
   Genes: fig|138119__SBML_DOT)SBML_DOT__peg.5563

6. O4 succinyl L homoserine hydrogen sulfide S 3 amino 3 carboxypropyltransferase (rxn05957_c0), EC 2.5.1.-, 2.5.1.48
   H2S + O-Succinyl-L-homoserine → Succinate + Homocysteine  (cytosol_0)
   Genes: fig|138119__SBML_DOT)SBML_DOT__peg.4683

7. 5-Methyltetrahydrofolate:L-homocysteine S-methyltransferase (rxn00693_c0), EC 2.1.1.13
   Homocysteine + 5-Methyltetrahydrofolate ⇌ L-Methionine + Tetrahydrofolate  (cytosol_0)
   Genes: ((fig|138119__SBML_DOT)SBML_DOT__peg.663) or (fig|138119__SBML_DOT)SBML_DOT__peg.5315) or (fig|138119__SBML_DOT)SBML_DOT__peg.5549) or (fig|138119__SBML_DOT)SBML_DOT__peg.286) or (fig|138119__SBML_DOT)SBML_DOT__peg.1673) or (fig|138119__SBML_DOT)SBML_DOT__peg.3043) or (fig|138119__SBML_DOT)SBML_DOT__peg.5258) or (fig|138119__SBML_DOT)SBML_DOT__peg.3529) or (fig|138119__SBML_DOT)SBML_DOT__peg.3041) or (fig|138119__SBML_DOT)SBML_DOT__peg.5548) or (fig|138119__SBML_DOT)SBML_DOT__peg.4076) or (fig|138119__SBML_DOT)SBML_DOT__peg.5000) or (fig|138119__SBML_DOT)SBML_DOT__peg.5314) or (fig|138119__SBML_DOT)SBML_DOT__peg.1416)) or (fig|138119__SBML_DOT)SBML_DOT__peg.3038)

8. ATP L methionine S adenosyltransferase (rxn00126_c0), EC 2.5.1.6
   H2O + ATP + L-Methionine → Phosphate + PPi + S-Adenosyl-L-methionine + H+  (cytosol_0)
   Genes: fig|138119__SBML_DOT)SBML_DOT__peg.3051

9. S-Adenosyl-L-methionine:DNA (cytosine-5-)-methyltransferase (rxn06799_c0), EC 2.1.1.37
   S-Adenosyl-L-methionine + DNA cytosine → S-Adenosyl-homocysteine + H+ + DNA 5-methylcytosine  (cytosol_0)
   Genes: fig|138119__SBML_DOT)SBML_DOT__peg.2623

10. S-Adenosyl-L-homocysteine homocysteinylribohydrolase (rxn00143_c0), EC 3.2.2.9
   H2O + S-Adenosyl-homocysteine ⇌ Adenine + S-Ribosylhomocysteine  (cytosol_0)
   Genes: (fig|138119__SBML_DOT)SBML_DOT__peg.4738) and (fig|138119__SBML_DOT)SBML_DOT__peg.4738)

11. Methylthioadenosine methylthioribohydrolase (rxn01021_c0), EC 3.2.2.16, 3.2.2.9
   H2O + 5-Methylthioadenosine ⇌ Adenine + 5-Methylthio-D-ribose  (cytosol_0)
   Genes: (fig|138119__SBML_DOT)SBML_DOT__peg.4738) and (fig|138119__SBML_DOT)SBML_DOT__peg.4738)

12. S methyl 5 thioadenosine phosphate S methyl 5 thio alpha D ribosyl transferase (rxn01022_c0), EC 2.4.2.28
   Phosphate + 5-Methylthioadenosine ⇌ Adenine + methylthioribose-1-phosphate  (cytosol_0)
   Genes: fig|138119__SBML_DOT)SBML_DOT__peg.2915

13. 5-Methylthio-5-deoxy-D-ribose-1-phosphate ketol-isomerase (rxn03057_c0), EC 5.3.1.23
   methylthioribose-1-phosphate ⇌ methylthioribulose-1-phosphate  (cytosol_0)
   Genes: fig|138119__SBML_DOT)SBML_DOT__peg.2914

14. ATP:S5-methyl-5-thio-D-ribose 1-phosphotransferase (rxn02894_c0), EC 2.7.1.100
   ATP + 5-Methylthio-D-ribose ⇌ ADP + H+ + methylthioribose-1-phosphate  (cytosol_0)
   Genes: fig|138119__SBML_DOT)SBML_DOT__peg.1106

15. S-Adenosyl-L-homocysteine hydrolase (rxn00141_c0), EC 3.3.1.1
   H2O + S-Adenosyl-homocysteine ⇌ Homocysteine + Adenosine  (cytosol_0)
   Genes: fig|138119__SBML_DOT)SBML_DOT__peg.2107

16. S adenosyl L methionine carboxy lyase 5 deoxy 5 adenosyl3 aminopropylmethylsulfonium forming (rxn00127_c0), EC 4.1.1.50
   S-Adenosyl-L-methionine + H+ → CO2 + S-Adenosylmethioninamine  (cytosol_0)
   Genes: (fig|138119__SBML_DOT)SBML_DOT__peg.4604) or (fig|138119__SBML_DOT)SBML_DOT__peg.2520)

17. S-Adenosylmethioninamine:putrescine 3-aminopropyltransferase (rxn01406_c0), EC 2.5.1.16
   Putrescine + S-Adenosylmethioninamine → H+ + 5-Methylthioadenosine + Spermidine  (cytosol_0)
   Genes: (fig|138119__SBML_DOT)SBML_DOT__peg.4745) or (fig|138119__SBML_DOT)SBML_DOT__peg.272)

18. L-methionine:oxidized-thioredoxin S-oxidoreductase (rxn06077_c0), EC 1.8.4.13, 1.8.4.14
   H2O + L-Methionine + trdox ⇌ L-Methionine S-oxide + trdrd  (cytosol_0)
   Genes: (fig|138119__SBML_DOT)SBML_DOT__peg.5252) or (fig|138119__SBML_DOT)SBML_DOT__peg.1679)

19. O acetyl L homoserine acetate lyase L homocysteine forming (rxn06078_c0)
   H2S2O3 + O-Acetyl-L-homoserine + trdrd → Acetate + H+ + Sulfite + Homocysteine + trdox  (cytosol_0)
   Genes: fig|138119__SBML_DOT)SBML_DOT__peg.4683

20. O acetyl L homoserine hydrogen sulfide S 3 amino 3 carboxypropyltransferase (rxn00952_c0), EC 2.5.1.49, 4.2.99.10
   H2S + O-Acetyl-L-homoserine → Acetate + Homocysteine  (cytosol_0)
   Genes: fig|138119__SBML_DOT)SBML_DOT__peg.4683

21. Acetyl-CoA:L-homoserine O-acetyltransferase (rxn01303_c0), EC 2.3.1.31
   Acetyl-CoA + L-Homoserine → CoA + O-Acetyl-L-homoserine  (cytosol_0)
   Genes: fig|138119__SBML_DOT)SBML_DOT__peg.861

22. Succinyl-CoA:L-homoserine O-succinyltransferase (rxn01304_c0), EC 2.3.1.46
   Succinyl-CoA + L-Homoserine → CoA + O-Succinyl-L-homoserine  (cytosol_0)
   Genes: (fig|138119__SBML_DOT)SBML_DOT__peg.5240) or (fig|138119__SBML_DOT)SBML_DOT__peg.4224)

23. O Succinyl L homoserine succinate lyase deaminating 2 oxobutanoate forming (rxn00740_c0), EC 2.5.1.48, 4.3.1.-
   H2O + O-Succinyl-L-homoserine → NH3 + Succinate + H+ + 2-Oxobutyrate  (cytosol_0)
   Genes: fig|138119__SBML_DOT)SBML_DOT__peg.4453